Porphyrin and chlorophyll metabolism in Saccharomyces cerevisiae S288C
Subsystem of The Consensus Genome-Scale Metabolic Model of Yeast (hongzhonglu/digital_cell_course), a genome-scale metabolic model of Saccharomyces cerevisiae S288C. It holds 12 reactions and 15 genes.

reaction | equation | compartment | EC | gene rule | PMID
5-aminolevulinate synthase | H+ + L-glycine + succinyl-CoA -> 5-aminolevulinate + CO2 + CoA | mitochondrion | 2.3.1.37 | HEM1 | -
porphobilinogen synthase | 2 5-aminolevulinate -> H+ + 2 H2O + porphobilinogen | cytoplasm | 4.2.1.24 | HEM2 | -
hydroxymethylbilane synthase | H2O + 4 porphobilinogen -> 4 ammonium + preuroporphyrinogen | cytoplasm | 2.5.1.61 | HEM3 | -
uroporphyrinogen-III synthase | preuroporphyrinogen -> H2O + uroporphyrinogen III | cytoplasm | 4.2.1.75 | HEM4 | -
uroporphyrinogen decarboxylase (uroporphyrinogen III) | 4 H+ + uroporphyrinogen III -> 4 CO2 + coproporphyrinogen III | cytoplasm | 4.1.1.37 | HEM12 | -
coproporphyrinogen oxidase (O2 required) | coproporphyrinogen III + 2 H+ + oxygen -> 2 CO2 + 2 H2O + protoporphyrinogen | cytoplasm | 1.3.3.3 | HEM13 | -
protoporphyrinogen oxidase | 3 oxygen + 2 protoporphyrinogen -> 6 H2O + 2 protoporphyrin | mitochondrion | 1.3.3.4 | HEM14 | -
ferrochelatase | iron(2+) + protoporphyrin -> ferroheme b + 2 H+ | mitochondrion | 4.99.1.1 | HEM15 | -
Heme O synthase | farnesyl diphosphate + ferroheme b + H2O -> diphosphate + heme o | mitochondrion | 2.5.1.- | COX10 | 11788607
heme O monooxygenase | heme o + NADH + oxygen -> H2O + heme a + NAD | mitochondrion | 1.18.1.6 | COX15 or (ARH1 and YAH1) | 11788607
Cytochrome c apocytochrome-c-lyase | Cytochrome c <-> ferroheme b + Apocytochrome c | mitochondrion | 4.4.1.17, 4.4.1.- | CYC3 or CYT2 | -
Fe(II):oxygen oxidoreductase; Fe2+:oxygen oxidoreductase | 4 H+ + 4 iron(2+) + oxygen <-> 2 H2O + 4 iron(3+) | mitochondrion | 1.16.3.1 | YFH1 | -